SRR9274647.asm1 (Gibbons-Lab/2021_microbiome_course_data): Aromatic Compound degradation
Organism: an organism or community that the file does not name
5 reactions and 3 genes.
The model file names no subsystems; reactions are grouped by the subsystem or pathway that their identifiers have in BiGG, VMH, KEGG or MetaCyc, so a group may be only a fragment of its pathway.

reaction | equation | compartment | EC | gene rule | PMID
BZALDH: Benzyl alcohol dehydrogenase | Benzyl alcohol + Nicotinamide adenine dinucleotide <-> Benzaldehyde + H+ + Nicotinamide adenine dinucleotide - reduced | cytosol | 1.1.1.1, 1.1.1.21, 1.1.1.90 | k141_12_162 | -
BZDH: Benzaldehyde dehydrogenase | Benzaldehyde + H2O + Nicotinamide adenine dinucleotide <-> Benzoate + 2 H+ + Nicotinamide adenine dinucleotide - reduced | cytosol | 1.2.1.28, 1.2.1.29 | - | -
SUCBZT1: Succinyl:benzoate CoA transferase | Benzoate + 4 H+ + Succinyl-CoA <-> Benzoyl-CoA + Succinate | cytosol | - | - | -
BSCT: Benzoylsuccinyl-CoA thiolase | Coenzyme A + 4 H+ + O-Succinylbenzoyl-CoA <-> Benzoyl-CoA + Succinyl-CoA | cytosol | - | - | -
HMPSCD: 2-[hydroxy(phenyl)methyl]-succinyl-CoA dehydrogenase | (Hydroxymethylphenyl)succinyl-CoA + Nicotinamide adenine dinucleotide <-> H+ + Nicotinamide adenine dinucleotide - reduced + O-Succinylbenzoyl-CoA | cytosol | - | k141_24_12 and k141_28_34 | -